One subsystem of m9-EX_glc__D_e10.0-EX_o2_e0.0Context_Model (extrevaro/e-merlin), a genome-scale metabolic model of Escherichia coli str. K-12 substr. MG1655: 10 reactions and 12 genes.
The model file names no subsystems; reactions are grouped by the subsystem or pathway that their identifiers have in BiGG, VMH, KEGG or MetaCyc, so a group may be only a fragment of its pathway.

reaction | equation | compartment | EC | gene rule | PMID
4-(2-Aminoethyl)-1,2-benzenediol:oxygen oxidoreductase(deaminating)(flavin-containing) | Dopamine + H2O + O2 => 3,4-Dihydroxyphenylacetaldehyde + Hydrogen peroxide + Ammonium | periplasm | 1.4.3.21, 1.4.3.4, 1.4.9.2 | tynA | -
Carbamate kinase | ATP C10H12N5O13P3 + CO2 + Ammonium <=> ADP C10H12N5O10P2 + Carbamoyl phosphate + 2 H+ | cytosol | 2.7.2.2 | yahI or ybcF or yqeA | -
Cyanate aminohydrolase | Cyanate + 3 H+ + Bicarbonate => 2 CO2 + Ammonium | cytosol | 4.2.1.104 | cynS | -
Nitrate reductase (Ubiquinol-8) | Nitrate [periplasm] + Ubiquinol-8 [cytosol] => H2O [periplasm] + Nitrite [periplasm] + Ubiquinone-8 [cytosol] | several | - | napC and napB and napH and napG and napA | -
Nitrate reductase (Menaquinol-8) (periplasm) | Menaquinol 8 [cytosol] + Nitrate [periplasm] => H2O [periplasm] + Menaquinone 8 [cytosol] + Nitrite [periplasm] | several | 1.7.99.4 | napC and napB and napA | -
Nitric oxide dioxygenase | NADH + 2 Nitric oxide + 2 O2 => H+ + NAD+ + 2 Nitrate | cytosol | 1.14.12.17 | hmp | -
Nitric oxide dioxygenase | NADPH + 2 Nitric oxide + 2 O2 => H+ + NADP+ + 2 Nitrate | cytosol | 1.14.12.17 | hmp | -
Phenethylamine oxidase | H2O + O2 + Phenethylamine => Hydrogen peroxide + Ammonium + Phenylacetaldehyde | periplasm | 1.4.3.21, 1.4.3.22, 1.4.3.4 | tynA | -
Tyramine:oxygen oxidoreductase(deaminating)(flavin-containing) (periplasm) | H2O + O2 + Tyramine => 4-Hydroxyphenylacetaldehyde + Hydrogen peroxide + Ammonium | periplasm | 1.4.3.21, 1.4.3.22, 1.4.3.4 | tynA | -
Ureidoglycolate hydrolase | H2O + 2 H+ + (-)-Ureidoglycolate => CO2 + Glyoxylate + 2 Ammonium | cytosol | 3.5.1.116, 3.5.3.19 | allA | -

Subsystem: Nitrogen metabolism